Path2Models BMID000000141953: Fatty acid elongation
Organism: Campylobacter jejuni subsp. jejuni serotype O:6 (strain 81116 / NCTC 11828)
1 reaction and 1 gene.
The model assigns no subsystems; reactions are grouped by the KEGG pathway of their KEGG reaction, so a group may be only a fragment of its pathway. Arrows are two-way because the pipeline did not curate directions.

1. Palmitoyl-CoA hydrolase (MNXR1988_i), EC 3.1.2.2, 3.1.2.22
   H2O + palmitoyl-CoA <-> H(+) + palmitate + CoA  (intracellular)
   Genes: C8J_0851